One subsystem of bin_005 (David-Lee86/min-com-choc), a genome-scale metabolic model of an organism or community that the file does not name: 3 reactions and 7 genes.

- H+ + H2O + adenine => ammonium + hypoxanthine in the cytosol. Adenine aminohydrolase, encoded by (bin_005_contig6_73798_74742_-) or (bin_005_contig6_73052_73732_-).
- hypoxanthine + 5-phospho-α-D-ribose 1-diphosphate => IMP + diphosphate in the cytosol. IMP:pyrophosphate phosphoribosyltransferase, encoded by (bin_005_contig24_47212_47751_+) or (bin_005_contig24_45922_47211_+) or (bin_005_contig21_7133_7696_+).
- adenine + 5-phospho-α-D-ribose 1-diphosphate => AMP + diphosphate in the cytosol. AMP:pyrophosphate phosphoribosyltransferase, encoded by (bin_005_contig35_178325_178705_+) or (bin_005_contig6_196027_196602_-).

Genes: bin_005_contig6_73798_74742_-, bin_005_contig6_73052_73732_-, bin_005_contig24_47212_47751_+, bin_005_contig24_45922_47211_+, bin_005_contig21_7133_7696_+, bin_005_contig35_178325_178705_+, bin_005_contig6_196027_196602_-

Subsystem: adenine salvage